Toluene degradation in Legionella pneumophila subsp. fraseri
Subsystem of 91892.16 (emmamglass/PATHGENN), a genome-scale metabolic model of Legionella pneumophila subsp. fraseri. It holds 6 reactions and 6 genes.
The model file names no subsystems; reactions are grouped by the subsystem or pathway that their identifiers have in BiGG, VMH, KEGG or MetaCyc, so a group may be only a fragment of its pathway.
Gene identifiers with a prefix, such as msq:BKP64_13875, appear to be sequence matches in KEGG and can belong to other species.

1. Toluene,NADPH:oxogen oxidoreductase (2-hydroxylating) (rxn02540_c), EC 1.14.13.7
   Toluol + NADPH + O2 + H+ → o-Cresol + H2O + NADP  (cytosol)
   Genes: msq:BKP64_13875

2. o-Cresol,NADPH:oxogen oxidoreductase (2-hydroxylating) (rxn02577_c), EC 1.14.13.7
   NADPH + O2 + H+ + o-Cresol → 3-Methylcatechol + H2O + NADP  (cytosol)
   Genes: msq:BKP64_13875

3. 4-Methylmuconolactone lyase (decyclizing) (rxn03612_c), EC 5.5.1.1, 5.5.1.7
   4-Methylmuconolactone → H+ + 3-Methyl-cis,cis-muconate  (cytosol)
   Genes: bgm:CAL15_16890

4. muconate cycloisomerase (rxn16091_c), EC 5.5.1.1
   3-Methyl-cis,cis-muconate + H+ ⇌ 3-Methylmuconolactone  (cytosol)
   Genes: bgm:CAL15_16890

5. Dienelactone Hydrolase (rxn16084_c), EC 3.1.1.45
   2-Chloro-5-methyl-cis-dienelactone + H2O ⇌ 2-Chloro-5-methylmaleylacetate + H+  (cytosol)
   Genes: eame:GXP68_19990 or xba:C7S18_18470 or lpc:LPC_1064 or aba:Acid345_2787

6. Dienelactone Hydrolase (rxn16082_c), EC 3.1.1.45
   3-Chloro-2-methylmaleylacetate + H+ → 3-Chloro-2-methyldienelactone + H2O  (cytosol)
   Genes: eame:GXP68_19990 or xba:C7S18_18470 or lpc:LPC_1064 or aba:Acid345_2787